A KEGG organism pathway
Organism: Acidipropionibacterium acidipropionici ATCC 4875 (Prokaryotes > Bacteria > Actinomycetota > Acidipropionibacterium)
Derived from the reference map by orthology, which does not show that the pathway is active here.

[Reaction sequence 1]
1) beta-D-Glucose 6-phosphate => D-Glucono-1,5-lactone 6-phosphate. beta-D-Glucose 6-phosphate + NADP+ <=> D-Glucono-1,5-lactone 6-phosphate + NADPH + H+ (R02736, EC 1.1.1.363, 1.1.1.49). Catalysed by glucose-6-phosphate 1-dehydrogenase: zwf (PACID_22670). Alternatively: beta-D-Glucose 6-phosphate + NAD+ <=> D-Glucono-1,5-lactone 6-phosphate + NADH + H+ (R10907, EC 1.1.1.363). Catalysed by glucose-6-phosphate 1-dehydrogenase: zwf.
2) D-Glucono-1,5-lactone 6-phosphate => 6-Phospho-D-gluconate. D-Glucono-1,5-lactone 6-phosphate + H2O <=> 6-Phospho-D-gluconate (R02035, EC 3.1.1.31). Catalysed by 6-phosphogluconolactonase: PACID_22690.
3) 6-Phospho-D-gluconate => D-Ribulose 5-phosphate. 6-Phospho-D-gluconate + NADP+ <=> D-Ribulose 5-phosphate + CO2 + NADPH + H+ (R01528, EC 1.1.1.44). Catalysed by 6-phosphogluconate dehydrogenase: PACID_12620, PACID_23140. Alternatively: 6-Phospho-D-gluconate + NAD+ <=> D-Ribulose 5-phosphate + CO2 + NADH + H+ (R10221, EC 1.1.1.343). Catalysed by 6-phosphogluconate dehydrogenase: PACID_12620, PACID_23140.
4) D-Ribulose 5-phosphate <=> D-Xylulose 5-phosphate (R01529, EC 5.1.3.1). Catalysed by ribulose-phosphate 3-epimerase: PACID_17560.
5) From the product of step 3: D-Ribulose 5-phosphate <=> D-Ribose 5-phosphate. D-Ribose 5-phosphate <=> D-Ribulose 5-phosphate (R01056, EC 5.3.1.6). Catalysed by ribose 5-phosphate isomerase B: PACID_11430, PACID_23070.
6) D-Ribose 5-phosphate + D-Xylulose 5-phosphate <=> Sedoheptulose 7-phosphate + D-Glyceraldehyde 3-phosphate. Sedoheptulose 7-phosphate + D-Glyceraldehyde 3-phosphate <=> D-Ribose 5-phosphate + D-Xylulose 5-phosphate (R01641, EC 2.2.1.1). Catalysed by transketolase: PACID_04310, PACID_11490.
7) Sedoheptulose 7-phosphate + D-Glyceraldehyde 3-phosphate <=> D-Erythrose 4-phosphate + D-Fructose 6-phosphate (R08575, EC 2.2.1.2). Catalysed by transaldolase: PACID_09290, tal (PACID_33960).
8) D-Erythrose 4-phosphate + D-Xylulose 5-phosphate <=> D-Fructose 6-phosphate + D-Glyceraldehyde 3-phosphate. D-Fructose 6-phosphate + D-Glyceraldehyde 3-phosphate <=> D-Erythrose 4-phosphate + D-Xylulose 5-phosphate (R01067, EC 2.2.1.1). Catalysed by transketolase: PACID_04310, PACID_11490.
9) D-Fructose 6-phosphate <=> alpha-D-Glucose 6-phosphate. alpha-D-Glucose 6-phosphate <=> D-Fructose 6-phosphate (R13199, EC 5.3.1.9). Catalysed by glucose-6-phosphate isomerase: PACID_06420.
10) alpha-D-Glucose 6-phosphate <=> beta-D-Glucose 6-phosphate (R02739, EC 5.3.1.9). Catalysed by glucose-6-phosphate isomerase: PACID_06420.

[Reaction sequence 2]
1) alpha-D-Glucose => alpha-D-Glucose 6-phosphate. ATP + alpha-D-Glucose <=> ADP + alpha-D-Glucose 6-phosphate (R01786, EC 2.7.1.2). Catalysed by glucokinase: PACID_12410. Alternatively: Polyphosphate + alpha-D-Glucose <=> Polyphosphate + alpha-D-Glucose 6-phosphate (R02189, EC 2.7.1.63). Catalysed by polyphosphate glucokinase: PACID_06490.
2) alpha-D-Glucose 6-phosphate <=> D-Fructose 6-phosphate. Reaction R13199 (PACID_06420), as in step 9 of reaction sequence 1.
3) D-Fructose 6-phosphate => D-Fructose 1,6-bisphosphate. ATP + D-Fructose 6-phosphate <=> ADP + D-Fructose 1,6-bisphosphate (R00756, EC 2.7.1.11). Catalysed by 6-phosphofructokinase 1: PACID_33140; 6-phosphofructokinase 2: pfkB (PACID_04780); ATP-dependent phosphofructokinase / diphosphate-dependent phosphofructokinase: PACID_02270.
4) D-Fructose 1,6-bisphosphate <=> Glycerone phosphate + D-Glyceraldehyde 3-phosphate (R01068, EC 4.1.2.13). Catalysed by fructose-bisphosphate aldolase, class I: PACID_07280; fructose-bisphosphate aldolase, class II: fbaA (PACID_07960), PACID_08260; fructose-bisphosphate aldolase, class I: PACID_31630.
5) Glycerone phosphate <=> D-Glyceraldehyde 3-phosphate. D-Glyceraldehyde 3-phosphate <=> Glycerone phosphate (R01015, EC 5.3.1.1). Catalysed by triosephosphate isomerase (TIM): PACID_08280, PACID_13210.
6) D-Glyceraldehyde 3-phosphate <=> 3-Phospho-D-glyceroyl phosphate. D-Glyceraldehyde 3-phosphate + Orthophosphate + NAD+ <=> 3-Phospho-D-glyceroyl phosphate + NADH + H+ (R01061, EC 1.2.1.12). Catalysed by glyceraldehyde 3-phosphate dehydrogenase (phosphorylating): PACID_09730, PACID_13190.
7) 3-Phospho-D-glyceroyl phosphate <=> 3-Phospho-D-glycerate. ATP + 3-Phospho-D-glycerate <=> ADP + 3-Phospho-D-glyceroyl phosphate (R01512, EC 2.7.2.3). Catalysed by phosphoglycerate kinase: pgk (PACID_13200).
8) 3-Phospho-D-glycerate <=> 2-Phospho-D-glycerate. 2-Phospho-D-glycerate <=> 3-Phospho-D-glycerate (R01518, EC 5.4.2.11). Catalysed by 2,3-bisphosphoglycerate-dependent phosphoglycerate mutase: PACID_08040, PACID_13140; 2,3-bisphosphoglycerate-dependent phosphoglycerate mutase: PACID_08740.
9) 2-Phospho-D-glycerate <=> Phosphoenolpyruvate. 2-Phospho-D-glycerate <=> Phosphoenolpyruvate + H2O (R00658, EC 4.2.1.11). Catalysed by enolase 1/2/3: PACID_01050, PACID_10000.
10) Phosphoenolpyruvate => Pyruvate. ATP + Pyruvate <=> ADP + Phosphoenolpyruvate (R00200, EC 2.7.1.40). Catalysed by pyruvate kinase: PACID_12960.

[Reaction sequence 3]
1) Acetyl-CoA + Oxaloacetate <=> Citrate. Citrate + CoA <=> Acetyl-CoA + H2O + Oxaloacetate (R00351, EC 2.3.3.1). Catalysed by citrate synthase: PACID_21030, PACID_33270.
2) Citrate => Isocitrate. Citrate <=> cis-Aconitate + H2O (R01325, EC 4.2.1.3). Catalysed by aconitate hydratase A / 2-methylisocitrate dehydratase: acnA (PACID_16330). Then: Isocitrate <=> cis-Aconitate + H2O (R01900, EC 4.2.1.3). Catalysed by aconitate hydratase A / 2-methylisocitrate dehydratase: acnA. Alternatively: Citrate <=> Isocitrate (R01324, EC 4.2.1.3). Catalysed by aconitate hydratase A / 2-methylisocitrate dehydratase: acnA.
3) Isocitrate => 2-Oxoglutarate. Isocitrate + NADP+ <=> Oxalosuccinate + NADPH + H+ (R01899, EC 1.1.1.42). Catalysed by isocitrate dehydrogenase: PACID_24540. Then: Oxalosuccinate <=> 2-Oxoglutarate + CO2 (R00268, EC 1.1.1.42). Catalysed by isocitrate dehydrogenase: PACID_24540. Alternatively: Isocitrate + NADP+ <=> 2-Oxoglutarate + CO2 + NADPH + H+ (R00267, EC 1.1.1.42). Catalysed by isocitrate dehydrogenase: PACID_24540.
4) 2-Oxoglutarate + Enzyme N6-(lipoyl)lysine => [Dihydrolipoyllysine-residue succinyltransferase] S-succinyldihydrolipoyllysine. 2-Oxoglutarate + Thiamin diphosphate <=> 3-Carboxy-1-hydroxypropyl-ThPP + CO2 (R00621, EC 1.2.4.2). Catalysed by multifunctional 2-oxoglutarate metabolism enzyme: kgd (PACID_19760). Then: 3-Carboxy-1-hydroxypropyl-ThPP + Enzyme N6-(lipoyl)lysine <=> [Dihydrolipoyllysine-residue succinyltransferase] S-succinyldihydrolipoyllysine + Thiamin diphosphate (R03316, EC 1.2.4.2). Catalysed by multifunctional 2-oxoglutarate metabolism enzyme: kgd. Alternatively: 2-Oxoglutarate + Enzyme N6-(lipoyl)lysine <=> [Dihydrolipoyllysine-residue succinyltransferase] S-succinyldihydrolipoyllysine + CO2 (R01700, EC 1.2.4.2). Catalysed by multifunctional 2-oxoglutarate metabolism enzyme: kgd.
5) [Dihydrolipoyllysine-residue succinyltransferase] S-succinyldihydrolipoyllysine => Succinyl-CoA + Enzyme N6-(dihydrolipoyl)lysine. Succinyl-CoA + Enzyme N6-(dihydrolipoyl)lysine <=> CoA + [Dihydrolipoyllysine-residue succinyltransferase] S-succinyldihydrolipoyllysine (R02570, EC 2.3.1.61). Catalysed by multifunctional 2-oxoglutarate metabolism enzyme: kgd.
6) Enzyme N6-(dihydrolipoyl)lysine => Enzyme N6-(lipoyl)lysine. Enzyme N6-(dihydrolipoyl)lysine + NAD+ <=> Enzyme N6-(lipoyl)lysine + NADH + H+ (R07618, EC 1.8.1.4). Catalysed by dihydrolipoyl dehydrogenase: PACID_16890.
  Alternative to steps 4-5: 2-Oxoglutarate <=> Succinyl-CoA. 2 Reduced ferredoxin + Succinyl-CoA + CO2 + 2 H+ <=> 2 Oxidized ferredoxin + 2-Oxoglutarate + CoA (R01197, EC 1.2.7.11, 1.2.7.3). Catalysed by 2-oxoglutarate/2-oxoacid ferredoxin oxidoreductase subunit alpha: PACID_26150; 2-oxoglutarate/2-oxoacid ferredoxin oxidoreductase subunit beta: PACID_26160.
7) Succinyl-CoA <=> Succinate. ATP + Succinate + CoA <=> ADP + Orthophosphate + Succinyl-CoA (R00405, EC 6.2.1.5). Catalysed by succinyl-CoA synthetase alpha subunit: sucD (PACID_24700); succinyl-CoA synthetase beta subunit: sucC (PACID_24710). Alternatively: Succinyl-CoA + Acetate <=> Acetyl-CoA + Succinate (R10343, EC 2.8.3.18). Catalysed by succinyl-CoA:acetate CoA-transferase: PACID_06950.
8) Succinate <=> Fumarate. Quinone + Succinate <=> Hydroquinone + Fumarate (R02164, EC 1.3.5.1). Catalysed by succinate dehydrogenase flavoprotein subunit: sdhA (PACID_18410), PACID_21320; succinate dehydrogenase iron-sulfur subunit: PACID_18420, PACID_21310; succinate dehydrogenase cytochrome b subunit: sdhC (PACID_18400), PACID_21330.
9) Fumarate <=> (S)-Malate. (S)-Malate <=> Fumarate + H2O (R01082, EC 4.2.1.2). Catalysed by fumarate hydratase, class II: fumC (PACID_33440).
10) (S)-Malate <=> Oxaloacetate. (S)-Malate + NAD+ <=> Oxaloacetate + NADH + H+ (R00342, EC 1.1.1.37). Catalysed by malate dehydrogenase: mdh (PACID_24560).

[Reaction sequence 4]
1) Glycine + Lipoylprotein <=> [Protein]-S8-aminomethyldihydrolipoyllysine + CO2 (R03425, EC 1.4.4.2). Catalysed by glycine cleavage system P protein (glycine dehydrogenase): gcsP (PACID_12690).
2) [Protein]-S8-aminomethyldihydrolipoyllysine + Tetrahydrofolate <=> Dihydrolipoylprotein + 5,10-Methylenetetrahydrofolate + Ammonia (R04125, EC 2.1.2.10). Catalysed by glycine cleavage system T protein (aminomethyltransferase): gcsT (PACID_12710).
3) Dihydrolipoylprotein => Lipoylprotein. Dihydrolipoylprotein + NAD+ <=> Lipoylprotein + NADH + H+ (R03815, EC 1.8.1.4). Catalysed by dihydrolipoyl dehydrogenase: PACID_16890.
4) From the substrate of step 2: Glycine + Tetrahydrofolate => Ammonia + 5,10-Methylenetetrahydrofolate. Glycine + Tetrahydrofolate + NAD+ <=> 5,10-Methylenetetrahydrofolate + Ammonia + CO2 + NADH + H+ (R01221, EC 1.4.1.27). Catalysed by glycine cleavage system P protein (glycine dehydrogenase): gcsP; dihydrolipoyl dehydrogenase: PACID_16890; glycine cleavage system T protein (aminomethyltransferase): gcsT; glycine cleavage system H protein: PACID_12700, gcvH (PACID_16610).

[Reaction sequence 5]
1) 3-Phospho-D-glycerate => 3-Phosphonooxypyruvate. 3-Phospho-D-glycerate + NAD+ <=> 3-Phosphonooxypyruvate + NADH + H+ (R01513, EC 1.1.1.95). Catalysed by D-3-phosphoglycerate dehydrogenase / 2-oxoglutarate reductase: PACID_08240, PACID_19890, PACID_31600.
2) 3-Phosphonooxypyruvate => O-Phospho-L-serine. O-Phospho-L-serine + 2-Oxoglutarate <=> 3-Phosphonooxypyruvate + L-Glutamate (R04173, EC 2.6.1.52). Catalysed by phosphoserine aminotransferase: PACID_09240.
3) O-Phospho-L-serine => L-Serine. O-Phospho-L-serine + H2O <=> L-Serine + Orthophosphate (R00582, EC 3.1.3.3). Catalysed by phosphoserine phosphatase: PACID_06970.

[Reaction sequence 6]
1) Pyruvate + Thiamin diphosphate => 2-(alpha-Hydroxyethyl)thiamine diphosphate. Pyruvate + Thiamin diphosphate <=> 2-(alpha-Hydroxyethyl)thiamine diphosphate + CO2 (R00014, EC 1.2.4.1). Catalysed by pyruvate dehydrogenase E1 component: aceE (PACID_15020).
2) 2-(alpha-Hydroxyethyl)thiamine diphosphate + Enzyme N6-(lipoyl)lysine <=> [Dihydrolipoyllysine-residue acetyltransferase] S-acetyldihydrolipoyllysine + Thiamin diphosphate (R03270, EC 1.2.4.1). Catalysed by pyruvate dehydrogenase E1 component: aceE.
3) [Dihydrolipoyllysine-residue acetyltransferase] S-acetyldihydrolipoyllysine => Acetyl-CoA + Enzyme N6-(dihydrolipoyl)lysine. Acetyl-CoA + Enzyme N6-(dihydrolipoyl)lysine <=> CoA + [Dihydrolipoyllysine-residue acetyltransferase] S-acetyldihydrolipoyllysine (R02569, EC 2.3.1.12). Catalysed by pyruvate dehydrogenase E2 component (dihydrolipoyllysine-residue acetyltransferase): PACID_12130.
  Alternative to steps 1-3: Pyruvate => Acetyl-CoA. Pyruvate + CoA + NAD+ <=> Acetyl-CoA + CO2 + NADH + H+ (R00209, EC 1.2.1.104). Catalysed by pyruvate dehydrogenase E1 component: aceE; dihydrolipoyl dehydrogenase: PACID_16890; pyruvate dehydrogenase E2 component (dihydrolipoyllysine-residue acetyltransferase): PACID_12130. Alternatively: 2 Reduced ferredoxin + Acetyl-CoA + CO2 + 2 H+ <=> 2 Oxidized ferredoxin + Pyruvate + CoA (R01196, EC 1.2.7.1, 1.2.7.11). Catalysed by 2-oxoglutarate/2-oxoacid ferredoxin oxidoreductase subunit alpha: PACID_26150; 2-oxoglutarate/2-oxoacid ferredoxin oxidoreductase subunit beta: PACID_26160; pyruvate-ferredoxin/flavodoxin oxidoreductase: nifJ (PACID_05170). Alternatively: Pyruvate + CoA + Oxidized flavodoxin <=> Acetyl-CoA + CO2 + Reduced flavodoxin (R10866, EC 1.2.8.1). Catalysed by pyruvate-ferredoxin/flavodoxin oxidoreductase: nifJ.
4) Enzyme N6-(dihydrolipoyl)lysine => Enzyme N6-(lipoyl)lysine. Reaction R07618 (PACID_16890), as in step 6 of reaction sequence 3.

[Reaction sequence 7]
1) L-Serine => O-Acetyl-L-serine. L-Serine + Acetyl-CoA <=> O-Acetyl-L-serine + CoA (R00586, EC 2.3.1.30). Catalysed by serine O-acetyltransferase: PACID_19440, cysE (PACID_24870).
2) O-Acetyl-L-serine + Hydrogen sulfide => L-Cysteine. O-Acetyl-L-serine + Hydrogen sulfide <=> L-Cysteine + Acetate (R00897, EC 2.5.1.47). Catalysed by cysteine synthase: cysK (PACID_18580).

[Reaction sequence 8 (genes listed for only part of it)]
1) Acetyl-CoA <=> Pyruvate. Reaction R01196 (PACID_26150, PACID_26160, nifJ), as in the alternative to steps 1-3 of reaction sequence 6. Alternatively: Reaction R10866 (nifJ), as in the alternative to steps 1-3 of reaction sequence 6.
2) Pyruvate => Phosphoenolpyruvate. ATP + Pyruvate + Orthophosphate <=> AMP + Phosphoenolpyruvate + Diphosphate (R00206, EC 2.7.9.1). Catalysed by pyruvate, orthophosphate dikinase: PACID_07000.
3) Phosphoenolpyruvate => Oxaloacetate. Reaction R00345. No gene is listed for this step.
  Alternative to steps 2-3: Pyruvate => Oxaloacetate. ATP + Pyruvate + HCO3- <=> ADP + Orthophosphate + Oxaloacetate (R00344, EC 6.4.1.1). Catalysed by pyruvate carboxylase: PACID_00400.
4) Oxaloacetate <=> (S)-Malate. Reaction R00342 (mdh), as in step 10 of reaction sequence 3.
5) (S)-Malate <=> Fumarate. Reaction R01082 (fumC), as in step 9 of reaction sequence 3.
6) Fumarate <=> Succinate. Reaction R02164 (sdhA, PACID_21320, PACID_18420, PACID_21310, sdhC, PACID_21330), as in step 8 of reaction sequence 3.
7) Succinate <=> Succinyl-CoA. Reaction R00405 (sucD, sucC), as in step 7 of reaction sequence 3.
8) Succinyl-CoA <=> 2-Oxoglutarate. Reaction R01197 (PACID_26150, PACID_26160), as in the alternative to steps 4-5 of reaction sequence 3.
9) 2-Oxoglutarate <=> Isocitrate. Reaction R00267 (PACID_24540), as in step 3 of reaction sequence 3.
10) Isocitrate => cis-Aconitate. Reaction R01900 (acnA), as in step 2 of reaction sequence 3.
11) cis-Aconitate => Citrate. Reaction R01325 (acnA), as in step 2 of reaction sequence 3.
12) Citrate => (3S)-Citryl-CoA. Reaction R01322. No gene is listed for this step.
13) (3S)-Citryl-CoA => Oxaloacetate + Acetyl-CoA. Reaction R00354. No gene is listed for this step.

[Reaction sequence 9]
1) Propanoyl-CoA => (S)-Methylmalonyl-CoA. ATP + Propanoyl-CoA + HCO3- <=> ADP + Orthophosphate + (S)-Methylmalonyl-CoA (R01859, EC 6.4.1.3). Catalysed by acetyl-CoA/propionyl-CoA/long-chain acyl-CoA carboxylase, biotin carboxylase, biotin carboxyl carrier protein: PACID_24270; propionyl-CoA/long-chain acyl-CoA carboxylase carboxyl transferase subunit: PACID_24180.
2) (S)-Methylmalonyl-CoA => (R)-Methylmalonyl-CoA. (R)-Methylmalonyl-CoA <=> (S)-Methylmalonyl-CoA (R02765, EC 5.1.99.1). Catalysed by methylmalonyl-CoA/ethylmalonyl-CoA epimerase: mce (PACID_19260).
3) (R)-Methylmalonyl-CoA <=> Succinyl-CoA (R00833, EC 5.4.99.2). Catalysed by methylmalonyl-CoA mutase: mutA (PACID_11200), PACID_11210.

[Further reactions]
  Acetyl-CoA => Malonyl-CoA. ATP + Acetyl-CoA + HCO3- <=> ADP + Orthophosphate + Malonyl-CoA (R00742, EC 6.4.1.2). Catalysed by acetyl-CoA/propionyl-CoA/long-chain acyl-CoA carboxylase, biotin carboxylase, biotin carboxyl carrier protein: PACID_24270.
  (2S)-Ethylmalonyl-CoA <=> (2R)-Ethylmalonyl-CoA (R09979, EC 5.1.99.1). Catalysed by methylmalonyl-CoA/ethylmalonyl-CoA epimerase: mce.
  D-Erythrose 4-phosphate + Glycerone phosphate => Sedoheptulose 1,7-bisphosphate. Sedoheptulose 1,7-bisphosphate <=> Glycerone phosphate + D-Erythrose 4-phosphate (R01829, EC 4.1.2.13). Catalysed by fructose-bisphosphate aldolase, class I: PACID_07280; fructose-bisphosphate aldolase, class II: fbaA, PACID_08260; fructose-bisphosphate aldolase, class I: PACID_31630.
  Hydrogen peroxide => Oxygen. 2 Hydrogen peroxide <=> Oxygen + 2 H2O (R00009, EC 1.11.1.6). Catalysed by catalase: PACID_29570.
  Glycine => L-Serine. 5,10-Methylenetetrahydrofolate + Glycine + H2O <=> Tetrahydrofolate + L-Serine (R00945, EC 2.1.2.1). Catalysed by glycine hydroxymethyltransferase: glyA (PACID_08340).
  (S)-Malate <=> Pyruvate. (S)-Malate + NAD+ <=> Pyruvate + CO2 + NADH + H+ (R00214, EC 1.1.1.38). Catalysed by malate dehydrogenase (oxaloacetate-decarboxylating): PACID_00380, PACID_02100.
  Acetate => Acetyl-CoA. ATP + Acetate + CoA <=> AMP + Diphosphate + Acetyl-CoA (R00235, EC 6.2.1.1). Catalysed by acetyl-CoA synthetase: PACID_13940, PACID_13950.
  Formate + Tetrahydrofolate => 10-Formyltetrahydrofolate. Tetrahydrofolate + Formate + ATP <=> ADP + Orthophosphate + 10-Formyltetrahydrofolate (R00943, EC 6.3.4.3). Catalysed by formate--tetrahydrofolate ligase: PACID_01400.
  10-Formyltetrahydrofolate => 5,10-Methenyltetrahydrofolate. 5,10-Methenyltetrahydrofolate + H2O <=> 10-Formyltetrahydrofolate + H+ (R01655, EC 3.5.4.9). Catalysed by methylenetetrahydrofolate dehydrogenase (NADP+) / methenyltetrahydrofolate cyclohydrolase: folD (PACID_24600).
  5,10-Methenyltetrahydrofolate => 5,10-Methylenetetrahydrofolate. 5,10-Methylenetetrahydrofolate + NADP+ <=> 5,10-Methenyltetrahydrofolate + NADPH (R01220, EC 1.5.1.5). Catalysed by methylenetetrahydrofolate dehydrogenase (NADP+) / methenyltetrahydrofolate cyclohydrolase: folD.
  5,10-Methylenetetrahydrofolate => 5-Methyltetrahydrofolate. 5-Methyltetrahydrofolate + NAD+ <=> 5,10-Methylenetetrahydrofolate + NADH + H+ (R07168, EC 1.5.1.54). Catalysed by methylenetetrahydrofolate reductase (NADH): metF (PACID_12530).
  3-Oxopropanoate => Acetyl-CoA. 3-Oxopropanoate + CoA + NAD+ <=> Acetyl-CoA + CO2 + NADH + H+ (R00705, EC 1.2.1.18, 1.2.1.27). Catalysed by malonate-semialdehyde dehydrogenase (acetylating) / methylmalonate-semialdehyde dehydrogenase: iolA (PACID_01320), mmsA (PACID_34160).
  3-Oxopropanoate => Acetyl-CoA. 3-Oxopropanoate + CoA + NADP+ <=> Acetyl-CoA + CO2 + NADPH + H+ (R00706, EC 1.2.1.18). Catalysed by malonate-semialdehyde dehydrogenase (acetylating) / methylmalonate-semialdehyde dehydrogenase: iolA, mmsA.
  2-Dehydro-3-deoxy-D-gluconate => 2-Dehydro-3-deoxy-6-phospho-D-gluconate. ATP + 2-Dehydro-3-deoxy-D-gluconate <=> ADP + 2-Dehydro-3-deoxy-6-phospho-D-gluconate (R01541, EC 2.7.1.45). Catalysed by 2-dehydro-3-deoxygluconokinase: PACID_03670.
  D-Ribose 5-phosphate <=> 5-Phospho-alpha-D-ribose 1-diphosphate. ATP + D-Ribose 5-phosphate <=> AMP + 5-Phospho-alpha-D-ribose 1-diphosphate (R01049, EC 2.7.6.1). Catalysed by ribose-phosphate pyrophosphokinase: PACID_09940.
  (Z)-But-2-ene-1,2,3-tricarboxylate <=> (2S,3R)-3-Hydroxybutane-1,2,3-tricarboxylate. (2S,3R)-3-Hydroxybutane-1,2,3-tricarboxylate <=> (Z)-But-2-ene-1,2,3-tricarboxylate + H2O (R04425, EC 4.2.1.99). Catalysed by aconitate hydratase A / 2-methylisocitrate dehydratase: acnA.
  2-Oxoglutarate => Succinyl-CoA. 2-Oxoglutarate + CoA + NAD+ <=> Succinyl-CoA + CO2 + NADH + H+ (R08549, EC 1.2.1.105). Catalysed by dihydrolipoyl dehydrogenase: PACID_16890; multifunctional 2-oxoglutarate metabolism enzyme: kgd.
  alpha-D-Glucose 6-phosphate <=> beta-D-Fructose 6-phosphate (R02740, EC 5.3.1.9). Catalysed by glucose-6-phosphate isomerase: PACID_06420.
  L-Serine => Ammonia + Pyruvate. L-Serine <=> Pyruvate + Ammonia (R00220, EC 4.3.1.17, 4.3.1.19). Catalysed by L-serine dehydratase: PACID_08600; threonine dehydratase: PACID_27870.
  Ammonia => Carbamoyl phosphate. ATP + Ammonia + HCO3- <=> ADP + Carbamoyl phosphate + H2O (R00150, EC 2.7.2.2). Catalysed by carbamate kinase: arcC (PACID_05500).
  D-Gluconic acid => 6-Phospho-D-gluconate. ATP + D-Gluconic acid <=> ADP + 6-Phospho-D-gluconate (R01737, EC 2.7.1.12). Catalysed by gluconokinase: PACID_12640.

The pathway described above: Carbon metabolism - Acidipropionibacterium acidipropionici ATCC 4875
KEGG pathway pbo01200
Class: Pathway map

Carbon metabolism is the most basic aspect of life. This map presents an overall view of central carbon metabolism, where the number of carbons is shown for each compound denoted by a circle, excluding a cofactor (CoA, CoM, THF, or THMPT) that is replaced by an asterisk. The map contains carbon utilization pathways of glycolysis (map00010), pentose phosphate pathway (map00030), and citrate cycle (map00020), and six known carbon fixation pathways (map00710 and map00720) as well as some pathways of methane metabolism (map00680). The six carbon fixation pathways are: (1) reductive pentose phosphate cycle (Calvin cycle) in plants and cyanobacteria that perform oxygenic photosynthesis, (2) reductive citrate cycle in photosynthetic green sulfur bacteria and some chemolithoautotrophs, (3) 3-hydroxypropionate bi-cycle in photosynthetic green nonsulfur bacteria, two variants of 4-hydroxybutyrate pathways in Crenarchaeota called (4) hydroxypropionate-hydroxybutyrate cycle and (5) dicarboxylate-hydroxybutyrate cycle, and (6) reductive acetyl-CoA pathway in methanogenic bacteria.

[Modules complete in this genome]
  Serine biosynthesis, glycerate-3P => serine (M00020)
  Cysteine biosynthesis, serine => cysteine (M00021)
  Citrate cycle, first carbon oxidation, oxaloacetate => 2-oxoglutarate (M00010)
  Citrate cycle, second carbon oxidation, 2-oxoglutarate => oxaloacetate (M00011)
  Glycolysis, core module involving three-carbon compounds (M00002)
  Pentose phosphate pathway (Pentose phosphate cycle) (M00004)
  PRPP biosynthesis, ribose-5P => PRPP (M00005)
  Pentose phosphate pathway, oxidative phase, glucose-6P => ribulose-5P (M00006)
  Glycolysis (Embden-Meyerhof pathway), glucose => pyruvate (M00001)
  Pentose phosphate pathway, non-oxidative phase, fructose-6P => ribose-5P (M00007)
  Citrate cycle (TCA cycle, Krebs cycle) (M00009)
  Glycine cleavage system (M00621)
  Pyruvate oxidation, pyruvate => acetyl-CoA (M00307)
